# Phenylalanine metabolism - Paenibacillus sp. S02
KEGG pathway pasz00360
Organism: Paenibacillus sp. S02 (Prokaryotes > Bacteria > Bacilli > Paenibacillus)
Projected from a reference pathway through KEGG orthologs, so not all of it need apply to this organism.
Only part of this genome's gene assignments is listed here.
Class: Metabolism > Amino acid metabolism

[Reactions]
  Phenylpyruvate <=> L-Phenylalanine. L-Phenylalanine + 2-Oxoglutarate <=> Phenylpyruvate + L-Glutamate (R00694, EC 2.6.1.9). Catalysed by histidinol-phosphate aminotransferase: hisC_4 (KAI36_03085).
  2-Phenylacetamide => Phenylacetic acid. 2-Phenylacetamide + H2O <=> Phenylacetic acid + Ammonia (R02540, EC 3.5.1.4). Catalysed by amidase: qrsL1 (KAI36_02704).
